Phenylalanine metabolism in Enterococcus faecalis B1138
Subsystem of AGORA2 Enterococcus faecalis B1138, a genome-scale metabolic model of Enterococcus faecalis B1138, version 2.01. It holds 11 reactions and 14 genes.

1. 3-deoxy-D-arabino-heptulosonate 7-phosphate synthetase (DDPA), EC 4.1.2.15
   D-Erythrose 4-phosphate + Water + Phosphoenolpyruvate -> 2-Dehydro-3-deoxy-D-arabino-heptonate 7-phosphate + hydrogenphosphate  (cytosol)
   Genes: SO1_RS09410 and unknown genes
   MetaNetX MNXR1486

2. 3-dehydroquinate synthase (DHQS), EC 4.2.3.4
   2-Dehydro-3-deoxy-D-arabino-heptonate 7-phosphate -> 3-Dehydroquinate + hydrogenphosphate  (cytosol)
   Genes: SO1_RS09415
   MetaNetX MNXR1594

3. 3-dehydroquinate dehydratase, irreversible (DHQTi), EC 4.2.1.10
   3-Dehydroquinate -> 3-Dehydroshikimate + Water  (cytosol)
   Genes: SO1_RS10210
   MetaNetX MNXR55233

4. shikimate dehydrogenase (SHK3Dr), EC 1.1.1.25
   3-Dehydroshikimate + proton + Nicotinamide adenine dinucleotide phosphate - reduced <-> Nicotinamide adenine dinucleotide phosphate + Shikimate  (cytosol)
   Genes: SO1_RS09405
   MetaNetX MNXR55917

5. shikimate kinase (SHKK), EC 2.7.1.71
   ATP + Shikimate -> ADP + proton + Shikimate 5-phosphate  (cytosol)
   Genes: 1157379.3.1040_1.peg
   MetaNetX MNXR4842

6. 3-phosphoshikimate 1-carboxyvinyltransferase (PSCVT), EC 2.5.1.19
   Phosphoenolpyruvate + Shikimate 5-phosphate <-> 5-O-(1-Carboxyvinyl)-3-phosphoshikimate + hydrogenphosphate  (cytosol)
   Genes: 1157379.3.1039.peg
   MetaNetX MNXR4464

7. chorismate synthase (CHORS), EC 4.2.3.5
   5-O-(1-Carboxyvinyl)-3-phosphoshikimate -> chorismate + hydrogenphosphate  (cytosol)
   Genes: 1157379.3.1037.peg
   MetaNetX MNXR1160

8. chorismate mutase (CHORM), EC 5.4.99.5
   chorismate -> Prephenate  (cytosol)
   Genes: 1157379.3.2319_10.peg or 1157379.3.2863_10.peg or 1157379.3.558_10.peg
   MetaNetX MNXR1159

9. L-arogenate:2-oxoglutarate aminotransferase (LARGNAT), EC 2.6.1.57
   L-Arogenate + Oxaloacetate <-> L-aspartate + Prephenate  (cytosol)
   Genes: 1157379.3.1749_21.peg or 1157379.3.2779_21.peg or 1157379.3.392_21.peg
   MetaNetX MNXR8691

10. prephenate dehydratase (PPNDH), EC 4.2.1.51
   proton + Prephenate -> Carbon dioxide + Water + keto-phenylpyruvate  (cytosol)
   Genes: 1157379.3.1041_13.peg
   MetaNetX MNXR4404

11. Phenylalanine Transaminase (PHETA1), EC 2.6.1.1, 2.6.1.42, 2.6.1.5, 2.6.1.57, 2.6.1.58, 2.6.1.9
   2-Oxoglutarate + L-phenylalanine <-> L-glutamate + keto-phenylpyruvate  (cytosol)
   Genes: 1157379.3.1749_21.peg or 1157379.3.2779_21.peg or 1157379.3.392_21.peg
   Rhea 25155; KEGG R00694; MetaNetX MNXR102631